Cholesterol metabolism in Streptococcus agalactiae STIR CD 21
Subsystem of AGORA2 Streptococcus agalactiae STIR CD 21, a genome-scale metabolic model of Streptococcus agalactiae STIR CD 21, version 2.01. It holds 4 reactions and 3 genes.

1. Dimethylallyltranstransferase, EC 2.5.1.1
   Dimethylallyl diphosphate + Isopentenyl diphosphate -> Geranyl diphosphate + Diphosphate  (cytosol)
   Genes: unknown genes and SAG0125_RS115130

2. Geranyltranstransferase, EC 2.5.1.10
   Geranyl diphosphate + Isopentenyl diphosphate -> Farnesyl diphosphate + Diphosphate  (cytosol)
   Genes: unknown genes and SAG0125_RS115130) or SAG0125_RS115130

3. Farnesyltranstransferase, EC 2.5.1.29
   Farnesyl diphosphate + Isopentenyl diphosphate -> 2-trans,6-trans,10-trans-geranylgeranyl diphosphate(3-) + Diphosphate  (cytosol)
   Genes: SAG0125_RS116165

4. Farnesyltranstransferase (Trans, Trans, Cis-Geranylgeranyl Diphosphate-Generating), EC 2.5.1.-
   Farnesyl diphosphate + Isopentenyl diphosphate -> Diphosphate + trans,trans,cis-Geranylgeranyl diphosphate  (cytosol)
   Genes: SAG0125_RS114415